Path2Models BMID000000141752: Zeatin biosynthesis
Organism: Propionibacterium acnes TypeIA2 P.acn17
1 reaction and 1 gene.
The model assigns no subsystems; reactions are grouped by the KEGG pathway of their KEGG reaction, so a group may be only a fragment of its pathway. Arrows are two-way because the pipeline did not curate directions.

1. delta2-isopentenyl-diphosphate:tRNA isopentenyltransferase (MNXR59223_i), EC 2.5.1.75, 2.5.1.8
   Dimethylallyl diphosphate + polynucleotide <=> diphosphate(3-) + tRNA containing 6-isopentenyladenosine  (intracellular)
   Genes: TIA2EST22_05065
   KEGG R01122